OcolligataOC4 (maureencarey/paradigm): genome-scale metabolic model of an organism or community that the file does not name
File with_biomass_OcolligataOC4.xml in the GitHub repository maureencarey/paradigm.

The model has 682 reactions, 778 metabolites and 151 genes. Metabolites by compartment: cytosol 634, extracellular space 132, periplasm 8, compartment g 1, mitochondrion 1, chloroplast 1, extracellular 1.
The model file names no subsystems; reactions are grouped by the subsystem or pathway that their identifiers have in BiGG, VMH, KEGG or MetaCyc, so a group may be only a fragment of its pathway.

Subsystems (reactions, genes):
- Exchange and demand reactions: 134, 0
- Transport: 99, 17
- Glycerolipid metabolism: 58, 5
- Reactions with no subsystem: 43, 17
- Transport, extracellular: 41, 6
- Nucleotide Salvage Pathway: 33, 14
- Cell Envelope Biosynthesis: 28, 8
- Cofactor and Prosthetic Group Biosynthesis: 28, 19
- Glycerophospholipid metabolism: 26, 7
- tRNA charging: 20, 22
- Alternate Carbon Metabolism: 12, 11
- Glycolysis / Gluconeogenesis: 11, 11
- Pentose phosphate pathway: 10, 7
- Phospholipid Biosynthesis: 10, 11
- Lipids: 9, 1
- Fatty acid activation: 8, 1
- Transport, Inner Membrane: 7, 1
- Oxidative Phosphorylation: 6, 8
- Cysteine Metabolism: 4, 6
- Nucleotides: 4, 4
- Fatty Acid Metabolism: 4, 1
- Methylglyoxal Metabolism: 3, 2
- Lipid & Cell Wall Metabolism: 3, 2
- Purine and Pyrimidine Biosynthesis: 3, 5
- Energy Metabolism: 3, 2
- Fructose and mannose metabolism: 3, 2
- Valine, leucine and isoleucine degradation: 3, 2
- Folate biosynthesis: 3, 1
- Lipopolysaccharide Biosynthesis / Recycling: 2, 1
- Biomass and maintenance functions: 2, 4
- Arabinose Metabolism: 2, 1
- Glutamate metabolism: 2, 2
- Nucleotide Metabolism: 2, 2
- Fatty Acid Degradation: 2, 1
- Pyruvate metabolism: 2, 2
- Glutathione metabolism: 2, 1
- Methionine Metabolism: 2, 1
- One carbon pool by folate: 2, 1
- N-Glycan biosynthesis: 2, 1
- Aminosugars metabolism: 1, 1
- Teichoic acid biosynthesis: 1, 2
- iron metabolism: 1, 2
- Gluconeogenesis: 1, 1
- ATP-driven transport: 1, 1
- Cofactor recycling: 1, 1
- Drug metabolism - other enzymes: 1, 1
- Alanine and Aspartate Metabolism: 1, 1
- Glycine and Serine Metabolism: 1, 1
- ROS Detoxification: 1, 1
- Cofactor and Prosthetic Group Metabolism: 1, 2
- Pentose and glucuronate interconversions: 1, 1
- Riboflavin metabolism: 1, 1
- Fatty acid biosynthesis: 1, 1
- Cholesterol metabolism: 1, 1
- Xylose Metabolism: 1, 1
- Transport, chloroplast: 1, 1
- Transport, mitochondria: 1, 1
- Amino sugar and nucleotide sugar metabolism: 1, 1
- Complex Alcohol Metabolism: 1, 1
- Purine metabolism: 1, 1
- Sphingolipid metabolism: 1, 2
- Transport, Golgi Apparatus: 1, 1
- Quinone Biosynthesis: 1, 2
- Glycine, serine and threonine metabolism: 1, 1
- Nitrite metabolism: 1, 1
- Sulfur metabolism: 1, 1
- Arginine and proline metabolism: 1, 1
- Anaplerotic Reactions: 1, 1
- Valine, leucine, and isoleucine metabolism: 1, 1
- Lipid Metabolism: 1, 1
- Translation: 1, 1
- Central Metabolism: 1, 1
- Biosynthesis of unsaturated fatty acids: 1, 1
- Alternate Carbon, Butanediol Metabolism: 1, 3
- SUC transport: 1, 0
- Glycolysis/Gluconeogensis/Butanoate metabolism: 1, 0
- Selenoamino acid metabolism: 1, 0
- Folate Metabolism: 1, 0
- Pyruvate metabolism;Glyoxylate metabolism: 1, 0
- Starch and sucrose metabolism: 1, 0
- Amino acids and related molecules: 1, 0
- Fatty acid synthesis: 1, 0
- Intracellular demand: 1, 0

Biomass reaction generic_biomass: 0.1364 L-Alanine + 0.1349 L-Arginine + 0.6245 L-Asparagine + 0.2994 L-Aspartate + 60.01 ATP + 0.0674 L-Cysteine + 0.1353 L-Glutamine + 0.3505 L-Glutamate + 0.1827 Glycine + 0.1063 L-Histidine + 0.3566 L-Isoleucine + 0.3405 L-Leucine + 0.5124 L-Lysine + 0.1019 L-Methionine + 0.1823 L-Phenylalanine + 0.1085 L-Proline + 0.3055 L-Serine + 0.2045 L-Threonine + 0.02095 L-Tryptophan + 0.1379 L-Tyrosine + 0.203 L-Valine => 59.81 ADP + biomass + 59.81 H+ + 59.806 Phosphate

Biomass reaction protein aggregate reaction for biomass: 0.1364 L-Alanyl-tRNA(Ala) + 0.1349 L-Arginyl-tRNA(Arg) + 0.6245 L-Asparaginyl-tRNA(Asn) + 0.2994 L-Aspartyl-tRNA(Asp) + 0.0674 L-Cysteinyl-tRNA(Cys) + 0.1 N Formylmethionyl tRNA + 0.1353 L-Glutaminyl-tRNA(Gln) + 0.3505 L-Glutamyl-tRNA(Glu) + 0.1827 Glycyl-tRNA(Gly) + 0.1063 L-Histidyl-tRNA(His) + 0.3566 L-Isoleucyl-tRNA(Ile) + 0.3405 L-Leucyl-tRNA(Leu) + 0.5124 L-Lysine-tRNA (Lys) + 0.1019 L-Methionyl-tRNA (Met) + 0.1823 L-Phenylalanyl-tRNA(Phe) + 0.1085 L-Prolyl-tRNA(Pro) + 0.3055 L-Seryl-tRNA(Ser) + 0.2045 L-Threonyl-tRNA(Thr) + 0.02095 L-Tryptophanyl-tRNA(Trp) + 0.1379 L-Tyrosyl-tRNA(Tyr) + 0.203 L-Valyl-tRNA(Val) => protein